# Cardiolipin Biosynthesis CL(10:0/11:0/17:0/i-24:0) (SMP0176058, PW177750)

Organism: Homo sapiens
Category: Metabolite Pathway / Metabolic

## Summary
Cardiolipin (CL) is an important component of the inner mitochondrial membrane where it constitutes about 20% of the total lipid composition. It is essential for the optimal function of numerous enzymes that are involved in mitochondrial energy metabolism (Wikipedia). Cardiolipin biosynthesis occurs mainly in the mitochondria, but there also exists an alternative synthesis route for CDP-diacylglycerol that takes place in the endoplasmic reticulum. This second route may supplement this pathway. All membrane-localized enzymes are coloured dark green in the image. First, dihydroxyacetone phosphate (or glycerone phosphate) from glycolysis is used by the cytosolic enzyme glycerol-3-phosphate dehydrogenase [NAD(+)] to synthesize sn-glycerol 3-phosphate. Second, the mitochondrial outer membrane enzyme glycerol-3-phosphate acyltransferase esterifies an acyl-group to the sn-1 position of sn-glycerol 3-phosphate to form 1-acyl-sn-glycerol 3-phosphate (lysophosphatidic acid or LPA). Third, the enzyme 1-acyl-sn-glycerol-3-phosphate acyltransferase converts LPA into phosphatidic acid (PA or 1,2-diacyl-sn-glycerol 3-phosphate) by esterifying an acyl-group to the sn-2 position of the glycerol backbone. PA is then transferred to the inner mitochondrial membrane to continue cardiolipin synthesis. Fourth, magnesium-dependent phosphatidate cytidylyltransferase catalyzes the conversion of PA into CDP-diacylglycerol. Fifth, CDP-diacylglycerol--glycerol-3-phosphate 3-phosphatidyltransferase synthesizes phosphatidylglycerophosphate (PGP). Sixth, phosphatidylglycerophosphatase and protein-tyrosine phosphatase dephosphorylates PGP to form phosphatidylglycerol (PG). Last, cardiolipin synthase catalyzes the synthesis of cardiolipin by transferring a phosphatidyl group from a second CDP-diacylglycerol to PG. It requires a divalent metal cation cofactor.

## References
PMID 16678169, PMID 21173190, PMID 22409430, PMID 18238778, PMID 16460752, PMID 24549054, PMID 7772607, PMID 14702039, PMID 17974005